One subsystem of AGORA2 Lactobacillus johnsonii FI9785, a genome-scale metabolic model of Lactobacillus johnsonii FI9785, version 2.01: 86 reactions and 2 genes.
Reactions are grouped by the subsystem they have in other AGORA2 strains.

1. 10-methyl-3-oxo-undecanoyl-ACPNADP+ oxidoreductase, EC 1.1.1.100
   10-methyl-3-oxo-undecanoyl-ACP + proton + Nicotinamide adenine dinucleotide phosphate - reduced ⇌ 10-methyl-3-hydroxy-undecanoyl-ACP + Nicotinamide adenine dinucleotide phosphate  (cytoplasm)
   Genes: FI9785_RS04595 or FI9785_RS06225

2. 12-methyl-3-oxo-tridecanoyl-ACPNADP+ oxidoreductase, EC 1.1.1.100
   12-methyl-3-oxo-tridecanoyl-ACP + proton + Nicotinamide adenine dinucleotide phosphate - reduced ⇌ 12-methyl-3-hydroxy-tridecanoyl-ACP + Nicotinamide adenine dinucleotide phosphate  (cytoplasm)
   Genes: FI9785_RS06225 or FI9785_RS04595

3. 14-methyl-3-oxo-pentadecanoyl-ACPNADP+ oxidoreductase, EC 1.1.1.100
   14-methyl-3-oxo-pentadecanoyl-ACP + proton + Nicotinamide adenine dinucleotide phosphate - reduced ⇌ 14-methyl-3-hydroxy-pentadecanoyl-ACP + Nicotinamide adenine dinucleotide phosphate  (cytoplasm)
   Genes: FI9785_RS06225 or FI9785_RS04595

4. 4-methyl-3-oxo-pentanoyl-ACPNADP+ oxidoreductase, EC 1.1.1.100
   4-methyl-3-oxo-pentanoyl-ACP + proton + Nicotinamide adenine dinucleotide phosphate - reduced ⇌ 4-methyl-3-hydroxy-pentanoyl-ACP + Nicotinamide adenine dinucleotide phosphate  (cytoplasm)
   Genes: FI9785_RS04595 or FI9785_RS06225

5. 6-methyl-3-oxo-heptanoyl-ACPNADP+ oxidoreductase, EC 1.1.1.100
   6-methyl-3-oxo-heptanoyl-ACP + proton + Nicotinamide adenine dinucleotide phosphate - reduced ⇌ 6-methyl-3-hydroxy-heptanoyl-ACP + Nicotinamide adenine dinucleotide phosphate  (cytoplasm)
   Genes: FI9785_RS06225 or FI9785_RS04595

6. 8-methyl-3-oxo-nonanoyl-ACPNADP+ oxidoreductase, EC 1.1.1.100
   8-methyl-3-oxo-nonanoyl-ACP + proton + Nicotinamide adenine dinucleotide phosphate - reduced ⇌ 8-methyl-3-hydroxy-nonanoyl-ACP + Nicotinamide adenine dinucleotide phosphate  (cytoplasm)
   Genes: FI9785_RS04595 or FI9785_RS06225

7. 3-methylbutanoyl-ACPmalonyl-[acyl-carrier-protein] C-acyltransferase (decarboxylating), EC 2.3.1.41
   3-methylbutanoyl-ACP,isovaleryl-ACP + proton + Malonyl-[acyl-carrier protein] → 5-methyl-3-oxo-hexanoyl-ACP + acyl carrier protein + Carbon dioxide  (cytoplasm)

8. 5-methyl-3-oxo-hexanoyl-ACPNADP+ oxidoreductase, EC 1.1.1.100
   5-methyl-3-oxo-hexanoyl-ACP + proton + Nicotinamide adenine dinucleotide phosphate - reduced ⇌ 5-methyl-3-hydroxy-hexanoyl-ACP + Nicotinamide adenine dinucleotide phosphate  (cytoplasm)
   Genes: FI9785_RS04595 or FI9785_RS06225

9. 5-methyl-3-hydroxy-hexanoyl-ACP hydro-lyase, EC 4.2.1.59
   5-methyl-3-hydroxy-hexanoyl-ACP → 5-methyl-trans-hex-2-enoyl-ACP + Water  (cytoplasm)

10. 5mthex2eACP[c][e]:nad[c]P+ oxidoreductase (A-specific), EC 1.3.1.10
   5-methyl-trans-hex-2-enoyl-ACP + proton + Nicotinamide adenine dinucleotide phosphate - reduced → 5-methyl-hexanoyl-ACP + Nicotinamide adenine dinucleotide phosphate  (cytoplasm)

11. 5-methyl-hexanoyl-ACPmalonyl-[acyl-carrier-protein] C-acyltransferase (decarboxylating), EC 2.3.1.41
   5-methyl-hexanoyl-ACP + proton + Malonyl-[acyl-carrier protein] → 7-methyl-3-oxo-octanoyl-ACP + acyl carrier protein + Carbon dioxide  (cytoplasm)

12. 7-methyl-3-oxo-octanoyl-ACPNADP+ oxidoreductase, EC 1.1.1.100
   7-methyl-3-oxo-octanoyl-ACP + proton + Nicotinamide adenine dinucleotide phosphate - reduced ⇌ 7-methyl-3-hydroxy-octanoyl-ACP + Nicotinamide adenine dinucleotide phosphate  (cytoplasm)
   Genes: FI9785_RS06225 or FI9785_RS04595

13. 7-methyl-3-hydroxy-octanoyl-ACP hydro-lyase, EC 4.2.1.59
   7-methyl-3-hydroxy-octanoyl-ACP → 7-methyl-trans-oct-2-enoyl-ACP + Water  (cytoplasm)

14. 7mtoct2eACP[c][e]:nad[c]P+ oxidoreductase (A-specific), EC 1.3.1.10
   7-methyl-trans-oct-2-enoyl-ACP + proton + Nicotinamide adenine dinucleotide phosphate - reduced → 7-methyl-octanoyl-ACP + Nicotinamide adenine dinucleotide phosphate  (cytoplasm)

15. 7-methyl-octanoyl-ACPmalonyl-[acyl-carrier-protein] C-acyltransferase (decarboxylating), EC 2.3.1.41
   7-methyl-octanoyl-ACP + proton + Malonyl-[acyl-carrier protein] → 9-methyl-3-oxo-decanoyl-ACP + acyl carrier protein + Carbon dioxide  (cytoplasm)

16. 9-methyl-3-oxo-decanoyl-ACPNADP+ oxidoreductase, EC 1.1.1.100
   9-methyl-3-oxo-decanoyl-ACP + proton + Nicotinamide adenine dinucleotide phosphate - reduced ⇌ 9-methyl-3-hydroxy-decanoyl-ACP + Nicotinamide adenine dinucleotide phosphate  (cytoplasm)
   Genes: FI9785_RS06225 or FI9785_RS04595

17. 9-methyl-3-hydroxy-decanoyl-ACP hydro-lyase, EC 4.2.1.59
   9-methyl-3-hydroxy-decanoyl-ACP → 9-methyl-trans-dec-2-enoyl-ACP + Water  (cytoplasm)

18. 9-methyl-trans-dec-2-enoyl-ACPNAD+ oxidoreductase (A-specific), EC 1.3.1.9
   9-methyl-trans-dec-2-enoyl-ACP + proton + Nicotinamide adenine dinucleotide - reduced → 9-methyl-decanoyl-ACP + Nicotinamide adenine dinucleotide  (cytoplasm)

19. 9-methyl-decanoyl-ACPmalonyl-[acyl-carrier-protein] C-acyltransferase (decarboxylating), EC 2.3.1.41
   9-methyl-decanoyl-ACP + proton + Malonyl-[acyl-carrier protein] → 11-methyl-3-oxo-dodecanoyl-ACP + acyl carrier protein + Carbon dioxide  (cytoplasm)

20. 11-methyl-3-oxo-dodecanoyl-ACPNADP+ oxidoreductase, EC 1.1.1.100
   11-methyl-3-oxo-dodecanoyl-ACP + proton + Nicotinamide adenine dinucleotide phosphate - reduced ⇌ 11-methyl-3-hydroxy-dodecanoyl-ACP + Nicotinamide adenine dinucleotide phosphate  (cytoplasm)
   Genes: FI9785_RS06225 or FI9785_RS04595

21. 11-methyl-3-hydroxy-dodecanoyl-ACP hydro-lyase, EC 4.2.1.59
   11-methyl-3-hydroxy-dodecanoyl-ACP → 11-methyl-trans-dodec-2-enoyl-ACP + Water  (cytoplasm)

22. 11-methyl-trans-dodec-2-enoyl-ACPNAD+ oxidoreductase (A-specific), EC 1.3.1.9
   11-methyl-trans-dodec-2-enoyl-ACP + proton + Nicotinamide adenine dinucleotide - reduced → 11-methyl-dodecanoyl-ACP + Nicotinamide adenine dinucleotide  (cytoplasm)

23. 11-methyl-dodecanoyl-ACPmalonyl-[acyl-carrier-protein] C-acyltransferase (decarboxylating), EC 2.3.1.41
   11-methyl-dodecanoyl-ACP + proton + Malonyl-[acyl-carrier protein] → 13-methyl-3-oxo-tetra-decanoyl-ACP + acyl carrier protein + Carbon dioxide  (cytoplasm)

24. 13-methyl-3-oxo-tetra-decanoyl-ACPNADP+ oxidoreductase, EC 1.1.1.100
   13-methyl-3-oxo-tetra-decanoyl-ACP + proton + Nicotinamide adenine dinucleotide phosphate - reduced ⇌ 13-methyl-3-hydroxy-tetra-decanoyl-ACP + Nicotinamide adenine dinucleotide phosphate  (cytoplasm)
   Genes: FI9785_RS06225 or FI9785_RS04595

25. 13-methyl-3-hydroxy-tetra-decanoyl-ACP hydro-lyase, EC 4.2.1.59
   13-methyl-3-hydroxy-tetra-decanoyl-ACP → 13-methyl-trans-tetra-dec-2-enoyl-ACP + Water  (cytoplasm)

26. 13-methyl-trans-tetra-dec-2-enoyl-ACPNAD+ oxidoreductase (A-specific), EC 1.3.1.9
   13-methyl-trans-tetra-dec-2-enoyl-ACP + proton + Nicotinamide adenine dinucleotide - reduced → 13-methyl-tetra-decanoyl-ACP + Nicotinamide adenine dinucleotide  (cytoplasm)

27. 13-methyl-tetra-decanoyl-ACPmalonyl-[acyl-carrier-protein] C-acyltransferase (decarboxylating), EC 2.3.1.41
   13-methyl-tetra-decanoyl-ACP + proton + Malonyl-[acyl-carrier protein] → 15-methyl-3-oxo-hexa-decanoyl-ACP + acyl carrier protein + Carbon dioxide  (cytoplasm)

28. 15-methyl-3-oxo-hexa-decanoyl-ACPNADP+ oxidoreductase, EC 1.1.1.100
   15-methyl-3-oxo-hexa-decanoyl-ACP + proton + Nicotinamide adenine dinucleotide phosphate - reduced ⇌ 15-methyl-3-hydroxy-hexa-decanoyl-ACP + Nicotinamide adenine dinucleotide phosphate  (cytoplasm)
   Genes: FI9785_RS04595 or FI9785_RS06225

29. 15-methyl-3-hydroxy-hexa-decanoyl-ACP hydro-lyase, EC 4.2.1.59
   15-methyl-3-hydroxy-hexa-decanoyl-ACP → 15-methyl-trans-hexa-dec-2-enoyl-ACP + Water  (cytoplasm)

30. 15mtpalm2eACP[c][e]:nad[c]P+ oxidoreductase (A-specific), EC 1.3.1.10
   15-methyl-trans-hexa-dec-2-enoyl-ACP + proton + Nicotinamide adenine dinucleotide phosphate - reduced → 15-methyl-hexa-decanoyl-ACP + Nicotinamide adenine dinucleotide phosphate  (cytoplasm)

31. 4-methyl-3-oxo-hexanoyl-ACPmalonyl-[acyl-carrier-protein] C-acyltransferase (decarboxylating), EC 2.3.1.41
   2-methylbutanoyl-ACP,2-methylbutyryl-ACP + proton + Malonyl-[acyl-carrier protein] → 4-methyl-3-oxo-hexanoyl-ACP + acyl carrier protein + Carbon dioxide  (cytoplasm)

32. 4-methyl-3-oxo-hexanoyl-ACPNADP+ oxidoreductase, EC 1.1.1.100
   4-methyl-3-oxo-hexanoyl-ACP + proton + Nicotinamide adenine dinucleotide phosphate - reduced ⇌ 4-methyl-3-hydroxy-hexanoyl-ACP + Nicotinamide adenine dinucleotide phosphate  (cytoplasm)
   Genes: FI9785_RS04595 or FI9785_RS06225

33. 4-methyl-3-hydroxy-hexanoyl-ACP hydro-lyase, EC 4.2.1.59
   4-methyl-3-hydroxy-hexanoyl-ACP → 4-methyl-trans-hex-2-enoyl-ACP + Water  (cytoplasm)

34. 4mthex2eACP[c][e]:nad[c]P+ oxidoreductase (A-specific), EC 1.3.1.10
   4-methyl-trans-hex-2-enoyl-ACP + proton + Nicotinamide adenine dinucleotide phosphate - reduced → 4-methyl-hexanoyl-ACP + Nicotinamide adenine dinucleotide phosphate  (cytoplasm)

35. 4-methyl-hexanoyl-ACPmalonyl-[acyl-carrier-protein] C-acyltransferase (decarboxylating), EC 2.3.1.41
   4-methyl-hexanoyl-ACP + proton + Malonyl-[acyl-carrier protein] → 6-methyl-3-oxo-octanoyl-ACP + acyl carrier protein + Carbon dioxide  (cytoplasm)

36. 6-methyl-3-oxo-octanoyl-ACPNADP+ oxidoreductase, EC 1.1.1.100
   6-methyl-3-oxo-octanoyl-ACP + proton + Nicotinamide adenine dinucleotide phosphate - reduced ⇌ 6-methyl-3-hydroxy-octanoyl-ACP + Nicotinamide adenine dinucleotide phosphate  (cytoplasm)
   Genes: FI9785_RS04595 or FI9785_RS06225

37. 6-methyl-3-hydroxy-octanoyl-ACP hydro-lyase, EC 4.2.1.59
   6-methyl-3-hydroxy-octanoyl-ACP → 6-methyl-trans-oct-2-enoyl-ACP + Water  (cytoplasm)

38. 6-methyl-trans-oct-2-enoyl-ACPNAD+ oxidoreductase (A-specific), EC 1.3.1.9
   6-methyl-trans-oct-2-enoyl-ACP + proton + Nicotinamide adenine dinucleotide - reduced → 6-methyl-octanoyl-ACP + Nicotinamide adenine dinucleotide  (cytoplasm)

39. 6-methyl-octanoyl-ACPmalonyl-[acyl-carrier-protein] C-acyltransferase (decarboxylating), EC 2.3.1.41
   6-methyl-octanoyl-ACP + proton + Malonyl-[acyl-carrier protein] → 8-methyl-3-oxo-decanoyl-ACP + acyl carrier protein + Carbon dioxide  (cytoplasm)

40. 8-methyl-3-oxo-decanoyl-ACPNADP+ oxidoreductase, EC 1.1.1.100
   8-methyl-3-oxo-decanoyl-ACP + proton + Nicotinamide adenine dinucleotide phosphate - reduced ⇌ 8-methyl-3-hydroxy-decanoyl-ACP + Nicotinamide adenine dinucleotide phosphate  (cytoplasm)
   Genes: FI9785_RS04595 or FI9785_RS06225

41. 8-methyl-3-hydroxy-decanoyl-ACP hydro-lyase, EC 4.2.1.59
   8-methyl-3-hydroxy-decanoyl-ACP → 8-methyl-trans-dec-2-enoyl-ACP + Water  (cytoplasm)

42. 8-methyl-trans-dec-2-enoyl-ACPNAD+ oxidoreductase (A-specific), EC 1.3.1.9
   8-methyl-trans-dec-2-enoyl-ACP + proton + Nicotinamide adenine dinucleotide - reduced → 8-methyl-decanoyl-ACP + Nicotinamide adenine dinucleotide  (cytoplasm)

43. 8-methyl-decanoyl-ACPmalonyl-[acyl-carrier-protein] C-acyltransferase (decarboxylating), EC 2.3.1.41
   8-methyl-decanoyl-ACP + proton + Malonyl-[acyl-carrier protein] → 10-methyl-3-oxo-dodecanoyl-ACP + acyl carrier protein + Carbon dioxide  (cytoplasm)

44. 10-methyl-3-oxo-dodecanoyl-ACPNADP+ oxidoreductase, EC 1.1.1.100
   10-methyl-3-oxo-dodecanoyl-ACP + proton + Nicotinamide adenine dinucleotide phosphate - reduced ⇌ 10-methyl-3-hydroxy-dodecanoyl-ACP + Nicotinamide adenine dinucleotide phosphate  (cytoplasm)
   Genes: FI9785_RS04595 or FI9785_RS06225

45. 10-methyl-3-hydroxy-dodecanoyl-ACP hydro-lyase, EC 4.2.1.59
   10-methyl-3-hydroxy-dodecanoyl-ACP → 10-methyl-trans-dodec-2-enoyl-ACP + Water  (cytoplasm)

46. 10mtddec2eACP[c][e]:nad[c]P+ oxidoreductase (A-specific), EC 1.3.1.10
   10-methyl-trans-dodec-2-enoyl-ACP + proton + Nicotinamide adenine dinucleotide phosphate - reduced → 10-methyl-dodecanoyl-ACP + Nicotinamide adenine dinucleotide phosphate  (cytoplasm)

47. 10-methyl-dodecanoyl-ACPmalonyl-[acyl-carrier-protein] C-acyltransferase (decarboxylating), EC 2.3.1.41
   10-methyl-dodecanoyl-ACP + proton + Malonyl-[acyl-carrier protein] → 12-methyl-3-oxo-tetra-decanoyl-ACP + acyl carrier protein + Carbon dioxide  (cytoplasm)

48. 12-methyl-3-oxo-tetra-decanoyl-ACPNADP+ oxidoreductase, EC 1.1.1.100
   12-methyl-3-oxo-tetra-decanoyl-ACP + proton + Nicotinamide adenine dinucleotide phosphate - reduced ⇌ 12-methyl-3-hydroxy-tetra-decanoyl-ACP + Nicotinamide adenine dinucleotide phosphate  (cytoplasm)
   Genes: FI9785_RS06225 or FI9785_RS04595

49. 12-methyl-3-hydroxy-tetra-decanoyl-ACP hydro-lyase, EC 4.2.1.59
   12-methyl-3-hydroxy-tetra-decanoyl-ACP → 12-methyl-trans-tetra-dec-2-enoyl-ACP + Water  (cytoplasm)

50. 12-methyl-trans-tetra-dec-2-enoyl-ACPNAD+ oxidoreductase (A-specific), EC 1.3.1.9
   12-methyl-trans-tetra-dec-2-enoyl-ACP + proton + Nicotinamide adenine dinucleotide - reduced → 12-methyl-tetra-decanoyl-ACP + Nicotinamide adenine dinucleotide  (cytoplasm)

51. 12-methyl-tetra-decanoyl-ACPmalonyl-[acyl-carrier-protein] C-acyltransferase (decarboxylating), EC 2.3.1.41
   12-methyl-tetra-decanoyl-ACP + proton + Malonyl-[acyl-carrier protein] → 14-methyl-3-oxo-hexa-decanoyl-ACP + acyl carrier protein + Carbon dioxide  (cytoplasm)

52. 14-methyl-3-oxo-hexa-decanoyl-ACPNADP+ oxidoreductase, EC 1.1.1.100
   14-methyl-3-oxo-hexa-decanoyl-ACP + proton + Nicotinamide adenine dinucleotide phosphate - reduced ⇌ 14-methyl-3-hydroxy-hexa-decanoyl-ACP + Nicotinamide adenine dinucleotide phosphate  (cytoplasm)
   Genes: FI9785_RS06225 or FI9785_RS04595

53. 14-methyl-3-hydroxy-hexa-decanoyl-ACP hydro-lyase, EC 4.2.1.59
   14-methyl-3-hydroxy-hexa-decanoyl-ACP → 14-methyl-trans-hexa-dec-2-enoyl-ACP + Water  (cytoplasm)

54. 14mtpalm2eACP[c][e]:nad[c]P+ oxidoreductase (A-specific), EC 1.3.1.10
   14-methyl-trans-hexa-dec-2-enoyl-ACP + proton + Nicotinamide adenine dinucleotide phosphate - reduced → 14-methyl-hexa-decanoyl-ACP + Nicotinamide adenine dinucleotide phosphate  (cytoplasm)

55. beta-ketoacyl-ACP synthase, EC 2.3.1.41
   Acetyl-ACP + proton + Malonyl-[acyl-carrier protein] → acyl carrier protein + Acetoacetyl-ACP + Carbon dioxide  (cytoplasm)

56. 3-oxoacyl-[acyl-carrier-protein] reductase (n-C4:0), EC 1.1.1.100
   Acetoacetyl-ACP + proton + Nicotinamide adenine dinucleotide phosphate - reduced ⇌ (3R)-3-Hydroxyacyl-[acyl-carrier protein] + Nicotinamide adenine dinucleotide phosphate  (cytoplasm)
   Genes: FI9785_RS04595 or FI9785_RS06225

57. 3-hydroxyacyl-[acyl-carrier-protein] dehydratase (n-C4:0), EC 4.2.1.59
   (3R)-3-Hydroxyacyl-[acyl-carrier protein] → But-2-enoyl-[acyl-carrier protein] + Water  (cytoplasm)

58. enoyl-[acyl-carrier-protein] reductase (NADH) (n-C4:0), EC 1.3.1.9
   But-2-enoyl-[acyl-carrier protein] + proton + Nicotinamide adenine dinucleotide - reduced → Butyryl-ACP (n-C4:0ACP) + Nicotinamide adenine dinucleotide  (cytoplasm)

59. 3-oxoacyl-[acyl-carrier-protein] synthase (n-C6:0), EC 2.3.1.41
   Butyryl-ACP (n-C4:0ACP) + proton + Malonyl-[acyl-carrier protein] → 3-Oxohexanoyl-[acyl-carrier protein] + acyl carrier protein + Carbon dioxide  (cytoplasm)

60. 3-oxoacyl-[acyl-carrier-protein] reductase (n-C6:0), EC 1.1.1.100
   3-Oxohexanoyl-[acyl-carrier protein] + proton + Nicotinamide adenine dinucleotide phosphate - reduced ⇌ (R)-3-Hydroxyhexanoyl-[acyl-carrier protein] + Nicotinamide adenine dinucleotide phosphate  (cytoplasm)
   Genes: FI9785_RS06225 or FI9785_RS04595

61. 3-hydroxyacyl-[acyl-carrier-protein] dehydratase (n-C6:0), EC 4.2.1.59
   (R)-3-Hydroxyhexanoyl-[acyl-carrier protein] → Water + trans-Hex-2-enoyl-[acyl-carrier protein]  (cytoplasm)

62. enoyl-[acyl-carrier-protein] reductase (NADH) (n-C6:0), EC 1.3.1.9
   proton + Nicotinamide adenine dinucleotide - reduced + trans-Hex-2-enoyl-[acyl-carrier protein] → Hexanoyl-ACP (n-C6:0ACP) + Nicotinamide adenine dinucleotide  (cytoplasm)

63. 3-oxoacyl-[acyl-carrier-protein] synthase (n-C8:0), EC 2.3.1.41
   proton + Hexanoyl-ACP (n-C6:0ACP) + Malonyl-[acyl-carrier protein] → 3-Oxooctanoyl-[acyl-carrier protein] + acyl carrier protein + Carbon dioxide  (cytoplasm)

64. 3-oxoacyl-[acyl-carrier-protein] reductase (n-C8:0), EC 1.1.1.100
   3-Oxooctanoyl-[acyl-carrier protein] + proton + Nicotinamide adenine dinucleotide phosphate - reduced ⇌ (R)-3-Hydroxyoctanoyl-[acyl-carrier protein] + Nicotinamide adenine dinucleotide phosphate  (cytoplasm)
   Genes: FI9785_RS06225 or FI9785_RS04595

65. 3-hydroxyacyl-[acyl-carrier-protein] dehydratase (n-C8:0), EC 4.2.1.59
   (R)-3-Hydroxyoctanoyl-[acyl-carrier protein] → Water + trans-Oct-2-enoyl-[acyl-carrier protein]  (cytoplasm)

66. enoyl-[acyl-carrier-protein] reductase (NADH) (n-C8:0), EC 1.3.1.9
   proton + Nicotinamide adenine dinucleotide - reduced + trans-Oct-2-enoyl-[acyl-carrier protein] → Nicotinamide adenine dinucleotide + Octanoyl-ACP (n-C8:0ACP)  (cytoplasm)

67. 3-oxoacyl-[acyl-carrier-protein] synthase (n-C10:0), EC 2.3.1.41
   proton + Malonyl-[acyl-carrier protein] + Octanoyl-ACP (n-C8:0ACP) → 3-Oxodecanoyl-[acyl-carrier protein] + acyl carrier protein + Carbon dioxide  (cytoplasm)

68. 3-oxoacyl-[acyl-carrier-protein] reductase (n-C10:0), EC 1.1.1.100
   3-Oxodecanoyl-[acyl-carrier protein] + proton + Nicotinamide adenine dinucleotide phosphate - reduced ⇌ (R)-3-Hydroxydecanoyl-[acyl-carrier protein] + Nicotinamide adenine dinucleotide phosphate  (cytoplasm)
   Genes: FI9785_RS04595 or FI9785_RS06225

69. 3-hydroxyacyl-[acyl-carrier-protein] dehydratase (n-C10:0), EC 4.2.1.59
   (R)-3-Hydroxydecanoyl-[acyl-carrier protein] → Water + trans-Dec-2-enoyl-[acyl-carrier protein]  (cytoplasm)

70. enoyl-[acyl-carrier-protein] reductase (NADH) (n-C10:0), EC 1.3.1.9
   proton + Nicotinamide adenine dinucleotide - reduced + trans-Dec-2-enoyl-[acyl-carrier protein] → Decanoyl-ACP (n-C10:0ACP) + Nicotinamide adenine dinucleotide  (cytoplasm)

71. 3-oxoacyl-[acyl-carrier-protein] synthase (n-C12:0), EC 2.3.1.41
   Decanoyl-ACP (n-C10:0ACP) + proton + Malonyl-[acyl-carrier protein] → 3-Oxododecanoyl-[acyl-carrier protein] + acyl carrier protein + Carbon dioxide  (cytoplasm)

72. 3-oxoacyl-[acyl-carrier-protein] reductase (n-C12:0), EC 1.1.1.100
   3-Oxododecanoyl-[acyl-carrier protein] + proton + Nicotinamide adenine dinucleotide phosphate - reduced ⇌ (R)-3-Hydroxydodecanoyl-[acyl-carrier protein] + Nicotinamide adenine dinucleotide phosphate  (cytoplasm)
   Genes: FI9785_RS04595 or FI9785_RS06225

73. 3-hydroxyacyl-[acyl-carrier-protein] dehydratase (n-C12:0), EC 4.2.1.59
   (R)-3-Hydroxydodecanoyl-[acyl-carrier protein] → Water + trans-Dodec-2-enoyl-[acyl-carrier protein]  (cytoplasm)

74. enoyl-[acyl-carrier-protein] reductase (NADH) (n-C12:0), EC 1.3.1.9
   proton + Nicotinamide adenine dinucleotide - reduced + trans-Dodec-2-enoyl-[acyl-carrier protein] → Dodecanoyl-ACP (n-C12:0ACP) + Nicotinamide adenine dinucleotide  (cytoplasm)

75. 3-oxoacyl-[acyl-carrier-protein] synthase (n-C14:0), EC 2.3.1.41
   Dodecanoyl-ACP (n-C12:0ACP) + proton + Malonyl-[acyl-carrier protein] → 3-Oxotetradecanoyl-[acyl-carrier protein] + acyl carrier protein + Carbon dioxide  (cytoplasm)

76. 3-oxoacyl-[acyl-carrier-protein] reductase (n-C14:0), EC 1.1.1.100
   3-Oxotetradecanoyl-[acyl-carrier protein] + proton + Nicotinamide adenine dinucleotide phosphate - reduced ⇌ (R)-3-Hydroxytetradecanoyl-[acyl-carrier protein] + Nicotinamide adenine dinucleotide phosphate  (cytoplasm)
   Genes: FI9785_RS06225 or FI9785_RS04595

77. 3-hydroxyacyl-[acyl-carrier-protein] dehydratase (n-C14:0), EC 4.2.1.59
   (R)-3-Hydroxytetradecanoyl-[acyl-carrier protein] → Water + trans-Tetradec-2-enoyl-[acyl-carrier protein]  (cytoplasm)

78. enoyl-[acyl-carrier-protein] reductase (NADH) (n-C14:0), EC 1.3.1.9
   proton + Nicotinamide adenine dinucleotide - reduced + trans-Tetradec-2-enoyl-[acyl-carrier protein] → Myristoyl-ACP (n-C14:0ACP) + Nicotinamide adenine dinucleotide  (cytoplasm)

79. 3-oxoacyl-[acyl-carrier-protein] synthase (n-C16:0), EC 2.3.1.41
   proton + Malonyl-[acyl-carrier protein] + Myristoyl-ACP (n-C14:0ACP) → 3-Oxohexadecanoyl-[acyl-carrier protein] + acyl carrier protein + Carbon dioxide  (cytoplasm)

80. 3-oxoacyl-[acyl-carrier-protein] reductase (n-C16:0), EC 1.1.1.100
   3-Oxohexadecanoyl-[acyl-carrier protein] + proton + Nicotinamide adenine dinucleotide phosphate - reduced ⇌ R-3-hydroxypalmitoyl-[acyl-carrier protein] + Nicotinamide adenine dinucleotide phosphate  (cytoplasm)
   Genes: FI9785_RS04595 or FI9785_RS06225

81. 3-hydroxyacyl-[acyl-carrier-protein] dehydratase (n-C16:0), EC 4.2.1.59
   R-3-hydroxypalmitoyl-[acyl-carrier protein] → Water + trans-Hexadec-2-enoyl-[acyl-carrier protein]  (cytoplasm)

82. enoyl-[acyl-carrier-protein] reductase (NADH) (n-C16:0), EC 1.3.1.9
   proton + Nicotinamide adenine dinucleotide - reduced + trans-Hexadec-2-enoyl-[acyl-carrier protein] → Nicotinamide adenine dinucleotide + Palmitoyl-ACP (n-C16:0ACP)  (cytoplasm)

83. 3-oxoacyl-[acyl-carrier-protein] synthase (n-C18:0), EC 2.3.1.41
   proton + Malonyl-[acyl-carrier protein] + Palmitoyl-ACP (n-C16:0ACP) → 3-Oxooctadecanoyl-[acyl-carrier protein] + acyl carrier protein + Carbon dioxide  (cytoplasm)

84. 3-oxoacyl-[acyl-carrier-protein] reductase (n-C18:0), EC 1.1.1.100
   3-Oxooctadecanoyl-[acyl-carrier protein] + proton + Nicotinamide adenine dinucleotide phosphate - reduced ⇌ (R)-3-Hydroxyoctadecanoyl-[acyl-carrier protein] + Nicotinamide adenine dinucleotide phosphate  (cytoplasm)
   Genes: FI9785_RS06225 or FI9785_RS04595

85. 3-hydroxyacyl-[acyl-carrier-protein] dehydratase (n-C18:0), EC 4.2.1.59
   (R)-3-Hydroxyoctadecanoyl-[acyl-carrier protein] → Water + trans-octadec-2-enoyl-[acyl-carrier protein]  (cytoplasm)

86. enoyl-[acyl-carrier-protein] reductase (NADH) (n-C18:0), EC 1.3.1.9
   proton + Nicotinamide adenine dinucleotide - reduced + trans-octadec-2-enoyl-[acyl-carrier protein] → Nicotinamide adenine dinucleotide + Octadecanoyl-ACP (n-C18:0ACP)  (cytoplasm)

Genes: FI9785_RS04595, FI9785_RS06225

Subsystem: Fatty acid synthesis